Path2Models BMID000000140631: Lipoic acid metabolism
Organism: Blattabacterium sp. subsp. Periplaneta americana (strain BPLAN)
4 reactions and 2 genes.
The model assigns no subsystems; reactions are grouped by the KEGG pathway of their KEGG reaction, so a group may be only a fragment of its pathway. Arrows are two-way because the pipeline did not curate directions.

- 2 5'-deoxyadenosine + 2 L-methionine zwitterion + a [lipoyl-carrier protein] N6-lipoyl-L-lysine ⇌ 2 S-adenosyl-L-methionine + Protein N6-(octanoyl)lysine + 2 a sulfur acceptor in the intracellular. protein N6-(octanoyl)lysine:sulfur sulfurtransferase (EC 2.8.1.8), encoded by BPLAN_166.
- apoprotein + octanoyl-[acyl-carrier protein] ⇌ Protein N6-(octanoyl)lysine + holo-[acyl-carrier protein] in the intracellular. octanoyl-[acp]:protein N6-octanoyltransferase (EC 2.3.1.181), encoded by BPLAN_289.
- holo-[acyl-carrier protein] + a [lipoyl-carrier protein] N6-lipoyl-L-lysine ⇌ Lipoyl-[acp] + apoprotein in the intracellular. lipoyl-[acp]:protein N6-lipoyltransferase (EC 2.3.1.181), encoded by BPLAN_289.
- 2 5'-deoxyadenosine + 2 L-methionine zwitterion + Lipoyl-[acp] ⇌ 2 S-adenosyl-L-methionine + 2 a sulfur acceptor + octanoyl-[acyl-carrier protein] in the intracellular. octanoyl-[acp]:sulfur sulfurtransferase (EC 2.8.1.8), encoded by BPLAN_166.

Genes: BPLAN_166, BPLAN_289